AGORA2 Leclercia adecarboxylata KY2: Exchange/demand reaction
Organism: Leclercia adecarboxylata KY2
182 reactions and 101 genes.
Reactions are grouped by the subsystem they have in other AGORA2 strains.

reaction | equation | compartment | EC | gene rule | PMID
DM_atp_c_: Demand for ATP, Cytosolic | ATP + H2O => ADP + H+ + phosphate | cytoplasm | - | - | -
dreplication: DNA replication | => DNA replication | cytoplasm | - | unknown gene and RP28_RS20635 and RP28_RS02990 and RP28_RS10225 and unknown gene and RP28_RS18515 and RP28_RS15930 and unknown genes and RP28_RS06815 and RP28_RS20620 and unknown gene and RP28_RS14020 and RP28_RS15075 and unknown gene and RP28_RS18015 and RP28_RS20625 and unknown gene and RP28_RS21595 and RP28_RS20020 and RP28_RS18270 and (RP28_RS18995 or RP28_RS19400) and RP28_RS18175 | -
pbiosynthesis: Protein biosynthesis | => Protein biosynthesis | cytoplasm | - | RP28_RS19685 and RP28_RS19695 and RP28_RS03775 and RP28_RS15920 and RP28_RS03780 and RP28_RS19710 and RP28_RS09535 and RP28_RS05810 and RP28_RS19660 and RP28_RS02700 and RP28_RS03785 and RP28_RS19665 and RP28_RS17425 and RP28_RS14745 and RP28_RS16935 and RP28_RS19625 and RP28_RS00580 and RP28_RS03770 and RP28_RS09530 and RP28_RS00570 and RP28_RS19620 and RP28_RS10205 and RP28_RS20015 and RP28_RS09225 and RP28_RS19635 and RP28_RS02695 and RP28_RS04245 and RP28_RS19650 and RP28_RS18020 and RP28_RS19645 and RP28_RS17285 and RP28_RS02705 and RP28_RS13180 and RP28_RS17210 and RP28_RS02940 and RP28_RS17205 and RP28_RS19690 and RP28_RS17535 and RP28_RS22560 and RP28_RS07830 and RP28_RS19680 and unknown gene and RP28_RS16940 and RP28_RS17430 and RP28_RS22480 and RP28_RS19600 and RP28_RS19655 and RP28_RS19670 and RP28_RS19630 and RP28_RS14445 and RP28_RS19640 and RP28_RS19675 and RP28_RS09210 and RP28_RS19615 and RP28_RS13140 and RP28_RS00585 and unknown genes and RP28_RS19715 and RP28_RS19550 and RP28_RS19585 and RP28_RS24240 and RP28_RS19605 and RP28_RS08595 and RP28_RS14740 and RP28_RS10300 and RP28_RS05975 and RP28_RS19595 and RP28_RS19705 and RP28_RS16790 and (RP28_RS24300 or RP28_RS24190) and unknown gene and RP28_RS19700 and RP28_RS10960 and RP28_RS07165 and RP28_RS03760 and RP28_RS10950 | -
rtranscription: RNA transcription | => RNA transcription | cytoplasm | - | RP28_RS13640 and RP28_RS09220 and RP28_RS19590 and unknown gene and RP28_RS02715 and RP28_RS07415 and RP28_RS02710 and RP28_RS18095 and unknown gene and RP28_RS20615 and RP28_RS17515 and unknown gene and RP28_RS18010 | -
Boundary reactions, cytoplasm, leaves the system: 2-(Hydroxymethyl)phenol; 4-Hydroxy-benzyl alcohol; 5-deoxyribose; 5-Methylthio-D-ribose; Hydroquinone.
Boundary reactions, cytoplasm, both ways: 4,5-dihydroxy-2,3-pentanedione; Produced biomass; Peptidoglycan polymer (n-1 subunits).
Boundary reactions, extracellular, both ways: (S)-propane-1,2-diol; meso-2,6-Diaminoheptanedioate; 2-Dehydro-3-deoxy-D-gluconate; (3,4-dihydroxyphenyl)acetate; 3-Hydroxyphenylacetate; L-cysteate(1-); Acetate; Acetaldehyde; N-acetyl-D-glucosamine; Adenosine; Adenosylcobalamin; 2-Oxoglutarate; D-alanine; L-alanine; L-alanyl-L-aspartate; L-alanyl-L-glutamine; L-alanyl-L-glutamate; L-alanylglycine; L-alanyl-L-histidine; L-alanyl-L-leucine; L-alanyl-L-threonine; Allantoin; L-arabinose; Arbutin; L-arginine; arsenite; arsenate; L-aspartate; butanesulfonate; benzoate; Benzamide; calcium(2+); Cob(I)alamin; Cob(II)alamin; Cadmium; cellobiose; L-cysteinylglycine; Choline; Citrate; Chloride; Carbon dioxide; Co2+; cytosine; Cu2+; Cytidine; 2-deoxyadenosine; Deoxycytidine; laurate; Deoxyguanosine; Deoxyinosine; 2-deoxy-D-ribose; Deoxyuridine; Erythritol; ethanesulfonate; Ethanol; Fe2+; Fe3+; Ferrichrome; Folate; Formate; D-Fructose; Fumarate; D-Galactose; D-Galactarate; D-Galactonate; galactitol; D-Galacturonate; D-Glucosamine; D-glucose; D-gluconate; D-glucarate(2-); D-glucuronate; L-glutamine; L-glutamate; Glycine; Glycyl-L-asparagine; Glycyl-L-aspartate; glycine betaine; Glycerol; Glycerol 3-phosphate; Gly-Cys; Glycyl-L-glutamine; Glycyl-L-glutamate; Glycylleucine; Glycyl-L-methionine; Glycylphenylalanine; Glycylproline; Glycyl-L-tyrosine; Guanosine; proton; Water; Hexadecanoate (n-C16:0); hexanesulfonate; Hg2+; L-histidine; Hypoxanthine; L-isoleucine; Indole; Inosine; Isethionic acid; potassium; D-lactate; L-lactate; Lactose; L-leucine; L-lysine; L-malate; Maltose; Maltohexaose; maltotriose; D-Mannose; mannotriose (beta-1,4); Melibiose; D-Methionine; L-methionine; L-methionyl-L-alanine; L-methionine-R-sulfoxide; L-Methionine Sulfoxide; magnesium; Mn2+; D-Mannitol; 3-(n-Morpholino)Propanesulfonic Acid; methanesulfonate; Sodium; Ammonium; nickel; NMN; Nitrite; Nitrate; O2; octadecanoate (n-C18:0); Ornithine; oxalate(2-); Lead; L-phenylalanine; Protoheme; hydrogenphosphate; (R)-Pantothenate; Diphosphate; Phenylpropanoate; L-proline; Putrescine; D-ribose; Riboflavin; L-Rhamnose; Salicin; D-glucitol; D-serine; L-serine; Siroheme.
Boundary reactions, extracellular, both ways: sulfate; Spermidine; Succinate; Sucrose; sulfoacetate; Taurine; Thiamin; Thymidine; Trehalose; L-tryptophan; thiosulfate(2-); tetradecanoate (n-C14:0); L-tyrosine; uracil; Uridine; L-valine; Xanthine; xanthosine; aldehydo-D-xylose; Zinc.

Genes: RP28_RS20635, RP28_RS02990, RP28_RS10225, RP28_RS18515, RP28_RS15930, RP28_RS06815, RP28_RS20620, RP28_RS14020, RP28_RS15075, RP28_RS18015, RP28_RS20625, RP28_RS21595, RP28_RS20020, RP28_RS18270, RP28_RS18995, RP28_RS19400, RP28_RS18175, RP28_RS19685, RP28_RS19695, RP28_RS03775, RP28_RS15920, RP28_RS03780, RP28_RS19710, RP28_RS09535, RP28_RS05810, RP28_RS19660, RP28_RS02700, RP28_RS03785, RP28_RS19665, RP28_RS17425, RP28_RS14745, RP28_RS16935, RP28_RS19625, RP28_RS00580, RP28_RS03770, RP28_RS09530, RP28_RS00570, RP28_RS19620, RP28_RS10205, RP28_RS20015, RP28_RS09225, RP28_RS19635, RP28_RS02695, RP28_RS04245, RP28_RS19650, RP28_RS18020, RP28_RS19645, RP28_RS17285, RP28_RS02705, RP28_RS13180, RP28_RS17210, RP28_RS02940, RP28_RS17205, RP28_RS19690, RP28_RS17535, RP28_RS22560, RP28_RS07830, RP28_RS19680, RP28_RS16940, RP28_RS17430, RP28_RS22480, RP28_RS19600, RP28_RS19655, RP28_RS19670, RP28_RS19630, RP28_RS14445, RP28_RS19640, RP28_RS19675, RP28_RS09210, RP28_RS19615, RP28_RS13140, RP28_RS00585, RP28_RS19715, RP28_RS19550, RP28_RS19585, RP28_RS24240, RP28_RS19605, RP28_RS08595, RP28_RS14740, RP28_RS10300, RP28_RS05975, RP28_RS19595, RP28_RS19705, RP28_RS16790, RP28_RS24300, RP28_RS24190, RP28_RS19700, RP28_RS10960, RP28_RS07165, RP28_RS03760, RP28_RS10950, RP28_RS13640, RP28_RS09220, RP28_RS19590, RP28_RS02715, RP28_RS07415, RP28_RS02710, RP28_RS18095, RP28_RS20615, RP28_RS17515, RP28_RS18010